Pathway: Citrate cycle (TCA cycle) - Stutzerimonas stutzeri A1501
KEGG pathway psa00020
Organism: Stutzerimonas stutzeri A1501 (Prokaryotes > Bacteria > other Gammaproteobacteria > Stutzerimonas)
Genes are placed on KEGG's reference pathway by orthology. The organism may not use every step.
Class: Metabolism > Carbohydrate metabolism

The citrate cycle (TCA cycle, Krebs cycle) is an important aerobic pathway for the final steps of the oxidation of carbohydrates and fatty acids. The cycle starts with acetyl-CoA, the activated form of acetate, derived from glycolysis and pyruvate oxidation for carbohydrates and from beta oxidation of fatty acids. The two-carbon acetyl group in acetyl-CoA is transferred to the four-carbon compound of oxaloacetate to form the six-carbon compound of citrate. In a series of reactions two carbons in citrate are oxidized to CO2 and the reaction pathway supplies NADH for use in the oxidative phosphorylation and other metabolic processes. The pathway also supplies important precursor metabolites including 2-oxoglutarate. At the end of the cycle the remaining four-carbon part is transformed back to oxaloacetate. According to the genome sequence data, many organisms seem to lack genes for the full cycle, but contain genes for specific segments.

Citrate cycle (TCA cycle, Krebs cycle) (module M00009, complete in this genome)
Step 1: Acetyl-CoA + Oxaloacetate <=> Citrate. Citrate + CoA <=> Acetyl-CoA + H2O + Oxaloacetate (R00351, EC 2.3.3.1, 2.3.3.5). Catalysed by citrate synthase: gltA (PST_1870); 2-methylcitrate synthase: prpC (PST_2035).
Step 2: Citrate <=> Isocitrate. Citrate <=> cis-Aconitate + H2O (R01325, EC 4.2.1.3). Catalysed by aconitate hydratase 2 / 2-methylisocitrate dehydratase: acnB (PST_2046); aconitate hydratase A / 2-methylisocitrate dehydratase: acnA (PST_1846). Then: Isocitrate <=> cis-Aconitate + H2O (R01900, EC 4.2.1.3). Catalysed by aconitate hydratase 2 / 2-methylisocitrate dehydratase: acnB; aconitate hydratase A / 2-methylisocitrate dehydratase: acnA. Alternatively: Citrate <=> Isocitrate (R01324, EC 4.2.1.3). Catalysed by aconitate hydratase 2 / 2-methylisocitrate dehydratase: acnB; aconitate hydratase A / 2-methylisocitrate dehydratase: acnA.
Step 3: Isocitrate => 2-Oxoglutarate. Isocitrate + NADP+ <=> Oxalosuccinate + NADPH + H+ (R01899, EC 1.1.1.42). Catalysed by isocitrate dehydrogenase: icd (PST_2301), idh (PST_2302). Then: Oxalosuccinate <=> 2-Oxoglutarate + CO2 (R00268, EC 1.1.1.42). Catalysed by isocitrate dehydrogenase: icd, idh. Alternatively: Isocitrate + NADP+ <=> 2-Oxoglutarate + CO2 + NADPH + H+ (R00267, EC 1.1.1.42). Catalysed by isocitrate dehydrogenase: icd, idh.
Step 4: 2-Oxoglutarate + Enzyme N6-(lipoyl)lysine => [Dihydrolipoyllysine-residue succinyltransferase] S-succinyldihydrolipoyllysine. 2-Oxoglutarate + Thiamin diphosphate <=> 3-Carboxy-1-hydroxypropyl-ThPP + CO2 (R00621, EC 1.2.4.2). Catalysed by 2-oxoglutarate dehydrogenase E1 component: sucA (PST_1875). Then: 3-Carboxy-1-hydroxypropyl-ThPP + Enzyme N6-(lipoyl)lysine <=> [Dihydrolipoyllysine-residue succinyltransferase] S-succinyldihydrolipoyllysine + Thiamin diphosphate (R03316, EC 1.2.4.2). Catalysed by 2-oxoglutarate dehydrogenase E1 component: sucA. Alternatively: 2-Oxoglutarate + Enzyme N6-(lipoyl)lysine <=> [Dihydrolipoyllysine-residue succinyltransferase] S-succinyldihydrolipoyllysine + CO2 (R01700, EC 1.2.4.2). Catalysed by 2-oxoglutarate dehydrogenase E1 component: sucA.
Step 5: [Dihydrolipoyllysine-residue succinyltransferase] S-succinyldihydrolipoyllysine <=> Succinyl-CoA + Enzyme N6-(dihydrolipoyl)lysine. Succinyl-CoA + Enzyme N6-(dihydrolipoyl)lysine <=> CoA + [Dihydrolipoyllysine-residue succinyltransferase] S-succinyldihydrolipoyllysine (R02570, EC 2.3.1.61). Catalysed by 2-oxoglutarate dehydrogenase E2 component (dihydrolipoamide succinyltransferase): sucB (PST_1876).
Step 6: Enzyme N6-(dihydrolipoyl)lysine <=> Enzyme N6-(lipoyl)lysine. Enzyme N6-(dihydrolipoyl)lysine + NAD+ <=> Enzyme N6-(lipoyl)lysine + NADH + H+ (R07618, EC 1.8.1.4). Catalysed by dihydrolipoyl dehydrogenase: lpdG (PST_1877).
Step 7: Succinyl-CoA <=> Succinate. ATP + Succinate + CoA <=> ADP + Orthophosphate + Succinyl-CoA (R00405, EC 6.2.1.5). Catalysed by succinyl-CoA synthetase alpha subunit: sucD (PST_1879); succinyl-CoA synthetase beta subunit: sucC (PST_1878). Alternatively: Succinyl-CoA + Acetate <=> Acetyl-CoA + Succinate (R10343, EC 2.8.3.18). Catalysed by succinyl-CoA:acetate CoA-transferase: PST_2797.
Step 8: Succinate <=> Fumarate. Quinone + Succinate <=> Hydroquinone + Fumarate (R02164, EC 1.3.5.1). Catalysed by succinate dehydrogenase flavoprotein subunit: sdhA (PST_1873); succinate dehydrogenase iron-sulfur subunit: sdhB (PST_1874); succinate dehydrogenase cytochrome b subunit: sdhC (PST_1871); succinate dehydrogenase membrane anchor subunit: sdhD (PST_1872).
Step 9: Fumarate <=> (S)-Malate. (S)-Malate <=> Fumarate + H2O (R01082, EC 4.2.1.2). Catalysed by fumarate hydratase, class I: PST_1147; fumarate hydratase, class II: fumC-2 (PST_1683).
Step 10: (S)-Malate => Oxaloacetate. (S)-Malate + Quinone <=> Oxaloacetate + Hydroquinone (R00361, EC 1.1.5.4). Catalysed by malate dehydrogenase (quinone): mqoB (PST_1102).

Pyruvate oxidation, pyruvate => acetyl-CoA (module M00307, complete in this genome)
Step 1: Pyruvate + Thiamin diphosphate => 2-(alpha-Hydroxyethyl)thiamine diphosphate. Pyruvate + Thiamin diphosphate <=> 2-(alpha-Hydroxyethyl)thiamine diphosphate + CO2 (R00014, EC 1.2.4.1). Catalysed by pyruvate dehydrogenase E1 component: aceE (PST_3852).
Step 2: 2-(alpha-Hydroxyethyl)thiamine diphosphate + Enzyme N6-(lipoyl)lysine <=> [Dihydrolipoyllysine-residue acetyltransferase] S-acetyldihydrolipoyllysine + Thiamin diphosphate (R03270, EC 1.2.4.1). Catalysed by pyruvate dehydrogenase E1 component: aceE.
Step 3: [Dihydrolipoyllysine-residue acetyltransferase] S-acetyldihydrolipoyllysine <=> Acetyl-CoA + Enzyme N6-(dihydrolipoyl)lysine. Acetyl-CoA + Enzyme N6-(dihydrolipoyl)lysine <=> CoA + [Dihydrolipoyllysine-residue acetyltransferase] S-acetyldihydrolipoyllysine (R02569, EC 2.3.1.12). Catalysed by pyruvate dehydrogenase E2 component (dihydrolipoyllysine-residue acetyltransferase): aceF (PST_3853).
* Alternative to steps 1-3: Pyruvate => Acetyl-CoA. Pyruvate + CoA + NAD+ <=> Acetyl-CoA + CO2 + NADH + H+ (R00209, EC 1.2.1.104). Catalysed by pyruvate dehydrogenase E1 component: aceE; dihydrolipoyl dehydrogenase: lpdG; pyruvate dehydrogenase E2 component (dihydrolipoyllysine-residue acetyltransferase): aceF.
Step 4: Enzyme N6-(dihydrolipoyl)lysine <=> Enzyme N6-(lipoyl)lysine. Reaction R07618 (lpdG), as in step 6 of module M00009.

Further reactions
* Oxaloacetate => Phosphoenolpyruvate. ATP + Oxaloacetate <=> ADP + Phosphoenolpyruvate + CO2 (R00341, EC 4.1.1.49). Catalysed by phosphoenolpyruvate carboxykinase (ATP): pckA (PST_0293).
* Pyruvate => Oxaloacetate. ATP + Pyruvate + HCO3- <=> ADP + Orthophosphate + Oxaloacetate (R00344, EC 6.4.1.1). Catalysed by pyruvate carboxylase subunit A: accC-2 (PST_0186); pyruvate carboxylase subunit B: oadA (PST_0187).

Modules complete in this genome
* Citrate cycle, first carbon oxidation, oxaloacetate => 2-oxoglutarate (M00010)
* Citrate cycle, second carbon oxidation, 2-oxoglutarate => oxaloacetate (M00011)
* Gluconeogenesis, oxaloacetate => fructose-6P (M00003)
* Citrate cycle (TCA cycle, Krebs cycle) (M00009)
* Pyruvate oxidation, pyruvate => acetyl-CoA (M00307)
* Methylcitrate cycle (M00982)
